180_genome (pavan-kumar-s/community_modelling): acetate conversion to acetyl-CoA
Organism: an organism or community that the file does not name
3 reactions.

reaction | equation | compartment | EC | gene rule | PMID
Acetate:CoA ligase (AMP-forming) | ATP + CoA + Acetate → PPi + H+ + AMP + Acetyl-CoA | cytosol | 6.2.1.1 | - | -
ATP:acetate adenylyltransferase | ATP + Acetate → PPi + Acetyl adenylate | cytosol | 6.2.1.1 | - | -
acetyl adenylate:CoA acetyltransferase | CoA + Acetyl adenylate → H+ + AMP + Acetyl-CoA | cytosol | 6.2.1.1 | - | -